Transport, Outer Membrane Porin in an organism or community that the file does not name
Subsystem of bin33_IDBA_re-assembly_contigs.fa_assembly.RAST.mdl (vicru93/Community-scale-metabolic-modelling-in-AD), a genome-scale metabolic model of an organism or community that the file does not name. It holds 3 reactions and 2 genes.
The model file names no subsystems; reactions are grouped by the subsystem or pathway that their identifiers have in BiGG, VMH, KEGG or MetaCyc, so a group may be only a fragment of its pathway.

1. cobalt (Co+2) transport via diffusion (extracellular to periplasm) (rxn08241_c0)
   Co2+ [cytosol] <-> Co2+ [extracellular space]
   Genes: bin33_IDBA_re-assembly_contigs.fa_assembly.RAST.CDS.530_mRNA and bin33_IDBA_re-assembly_contigs.fa_assembly.RAST.CDS.530
   Rhea 32780; MetaNetX MNXR96821

2. h2s transport (periplasm) (rxn08689_c0)
   H2S [cytosol] <-> H2S [extracellular space]
   MetaNetX MNXR100494

3. thiosulfate transport via diffusion (extracellular to periplasm) (rxn09330_c0)
   H2S2O3 [cytosol] <-> H2S2O3 [extracellular space]
   MetaNetX MNXR104966

Genes: bin33_IDBA_re-assembly_contigs.fa_assembly.RAST.CDS.530_mRNA, bin33_IDBA_re-assembly_contigs.fa_assembly.RAST.CDS.530